mevalonate pathway II (archaea) in an organism or community that the file does not name
Subsystem of E_rectale_ATCC33656 (cumbof/muODE), a genome-scale metabolic model of an organism or community that the file does not name. It holds 22 reactions and 1 gene.

reaction | equation | compartment | EC | gene rule | PMID
Succinyl-CoA:acetyl-CoA C-acyltransferase | CoA + 3-Oxoadipyl-CoA -> Acetyl-CoA + Succinyl-CoA | cytosol | 2.3.1.16, 2.3.1.9 | NC_012781_1_636 | -
Acetyl-CoA:acetyl-CoA C-acetyltransferase | 2 Acetyl-CoA <-> CoA + Acetoacetyl-CoA | cytosol | 2.3.1.16, 2.3.1.9 | NC_012781_1_636 | -
acetyl-CoA:propanoyl-CoA 2-C-acetyltransferase | Acetyl-CoA + Propionyl-CoA <-> CoA + 2-Methylacetoacetyl-CoA | cytosol | 2.3.1.16, 2.3.1.9 | NC_012781_1_636 | -
butanoyl-CoA:acetyl-CoA C-butanoyltransferase | Acetyl-CoA + Butyryl-CoA <-> CoA + 3-Oxohexanoyl-CoA | cytosol | 2.3.1.16, 2.3.1.9 | NC_012781_1_636 | -
Octanoyl-CoA:acetyl-CoA C-acyltransferase | Acetyl-CoA + Octanoyl-CoA <-> CoA + 3-Oxodecanoyl-CoA | cytosol | 2.3.1.16, 2.3.1.9 | NC_012781_1_636 | -
myristoyl-CoA:acetylCoA C-myristoyltransferase | Acetyl-CoA + Myristoyl-CoA <-> CoA + 3-Oxopalmitoyl-CoA | cytosol | 2.3.1.16, 2.3.1.9 | NC_012781_1_636 | -
Decanoyl-CoA:acetyl-CoA C-acyltransferase | Acetyl-CoA + Decanoyl-CoA <-> CoA + 3-Oxododecanoyl-CoA | cytosol | 2.3.1.16, 2.3.1.9 | NC_012781_1_636 | -
Hexanoyl-CoA:acetyl-CoA C-acyltransferase | Acetyl-CoA + Hexanoyl-CoA <-> CoA + 3-Oxooctanoyl-CoA | cytosol | 2.3.1.16, 2.3.1.9 | NC_012781_1_636 | -
rxn03796 | CoA + Benzoyl acetyl-CoA <-> H+ + Acetyl-CoA + Benzoyl-CoA | cytosol | 2.3.1.16, 2.3.1.9 | NC_012781_1_636 | -
Acyl-CoA:acetyl-CoA C-acyltransferase | Acetyl-CoA + Acyl-CoA <-> CoA + 3-Oxoacyl-CoA | cytosol | 2.3.1.16, 2.3.1.9 | NC_012781_1_636 | -
Lauroyl-CoA:acetyl-CoA C-acyltransferase | Acetyl-CoA + Lauroyl-CoA <-> CoA + 3-Oxotetradecanoyl-CoA | cytosol | 2.3.1.16, 2.3.1.9 | NC_012781_1_636 | -
rxn07681 | Acetyl-CoA + OPC6-CoA <-> CoA + 3-Oxo-OPC8-CoA | cytosol | 2.3.1.16, 2.3.1.9 | NC_012781_1_636 | -
rxn07685 | Acetyl-CoA + OPC4-CoA <-> CoA + 3-Oxo-OPC6-CoA | cytosol | 2.3.1.16, 2.3.1.9 | NC_012781_1_636 | -
rxn07689 | Acetyl-CoA + (+)-7-Isojasmonic acid CoA <-> CoA + 3-Oxo-OPC4-CoA | cytosol | 2.3.1.16, 2.3.1.9 | NC_012781_1_636 | -
rxn07727 | Acetyl-CoA + (4Z,7Z,10Z,13Z,16Z,19Z)-Docosahexaenoyl-CoA <-> CoA + (6Z,9Z,12Z,15Z,18Z,21Z)-3-Oxotetracosahexa-6,9,12,15,18,21-enoyl-CoA | cytosol | 2.3.1.16, 2.3.1.9 | NC_012781_1_636 | -
rxn07743 | Acetyl-CoA + (4Z,7Z,10Z,13Z,16Z)-Docosapentaenoyl-CoA <-> CoA + (6Z,9Z,12Z,15Z,18Z)-3-Oxotetracosapenta-6,9,12,15,18-enoyl-CoA | cytosol | 2.3.1.16, 2.3.1.9 | NC_012781_1_636 | -
7-methyl-3-oxo-6-octenoyl-CoA:acetyl-CoA C-acyltransferase | CoA + 7-Methyl-3-oxo-6-octenoyl-CoA <-> Acetyl-CoA + 5-Methylhex-4-enoyl-CoA | cytosol | 2.3.1.16, 2.3.1.9 | NC_012781_1_636 | -
3-methylcrotonyl-CoA:acetyl-CoA C-acyltransferase | CoA + 5-Methyl-3-oxo-4-hexenoyl-CoA <-> H+ + Acetyl-CoA + Dimethylacryloyl-CoA | cytosol | 2.3.1.16, 2.3.1.9 | NC_012781_1_636 | -
Isopentenyl-diphosphate delta3-delta2-isomerase | Isopentenyldiphosphate <-> DMAPP | cytosol | 5.3.3.2 | - | -
acetyl-CoA C-acyltransferase, putative / 3-ketoacyl-CoA thiolase, putative | CoA + 3alpha,7alpha-Dihydroxy-5beta-24-oxocholestanoyl-CoA -> Propionyl-CoA + Chenodeoxyglycocholoyl-CoA | cytosol | 2.3.1.16, 2.3.1.9 | NC_012781_1_636 | -
3-ketoacyl-CoA thiolase | CoA + 3-Oxostearoyl-CoA -> H+ + Acetyl-CoA + Palmitoyl-CoA | cytosol | 2.3.1.16, 2.3.1.9 | NC_012781_1_636 | -
Isopentenyl phosphate isomerase | Isopentenyl phosphate <-> DMAP | cytosol | 5.3.3.2 | - | -